# Benzoate degradation - Escherichia coli W
KEGG pathway ell00362
Organism: Escherichia coli W (Prokaryotes > Bacteria > Enterobacteria > Escherichia)
Derived from the reference map by orthology, which does not show that the pathway is active here.
Class: Metabolism > Xenobiotics biodegradation and metabolism

Reactions
  Cyclohexane-1-carboxylate => trans-4-Hydroxycyclohexanecarboxylate. Cyclohexane-1-carboxylate + 2 Reduced ferredoxin + Oxygen + 2 H+ <=> trans-4-Hydroxycyclohexanecarboxylate + 2 Oxidized ferredoxin + H2O (R13327, EC 1.14.15.40). Catalysed by 3-phenylpropionate/trans-cinnamate dioxygenase ferredoxin reductase component: hcaD (WFL_13555); ferredoxin, 2Fe-2S: fdx (WFL_13470).
  2-Hydroxy-2,4-pentadienoate => 4-Hydroxy-2-oxopentanoate. 2-Hydroxy-2,4-pentadienoate + H2O <=> 4-Hydroxy-2-oxopentanoate (R02601, EC 4.2.1.80). Catalysed by 2-keto-4-pentenoate hydratase: mhpD (WFL_02105).
  4-Hydroxy-2-oxopentanoate => Acetaldehyde + Pyruvate. Acetaldehyde + Pyruvate <=> 4-Hydroxy-2-oxopentanoate (R00750, EC 4.1.3.39). Catalysed by 4-hydroxy 2-oxovalerate aldolase: mhpE (WFL_02115).
  Acetaldehyde <=> Acetyl-CoA. Acetaldehyde + CoA + NAD+ <=> Acetyl-CoA + NADH + H+ (R00228, EC 1.2.1.10). Catalysed by acetaldehyde dehydrogenase: mhpF (WFL_02110).
  2-Hydroxymuconate <=> gamma-Oxalocrotonate (R03966, EC 5.3.2.6). Catalysed by 4-oxalocrotonate tautomerase: pptA (WFL_07775).
  3-Oxoadipyl-CoA => Succinyl-CoA + Acetyl-CoA. Succinyl-CoA + Acetyl-CoA <=> CoA + 3-Oxoadipyl-CoA (R00829, EC 2.3.1.16). Catalysed by acetyl-CoA acyltransferase: fadI (WFL_12395), fadA (WFL_20225).
  3-Hydroxypimeloyl-CoA => 3-Oxopimeloyl-CoA. 3-Hydroxypimeloyl-CoA + NAD+ <=> 3-Oxopimeloyl-CoA + NADH + H+ (R05305, EC 1.1.1.35). Catalysed by 3-hydroxyacyl-CoA dehydrogenase / enoyl-CoA hydratase / 3-hydroxybutyryl-CoA epimerase: fadJ (WFL_12390); 3-hydroxyacyl-CoA dehydrogenase / enoyl-CoA hydratase / 3-hydroxybutyryl-CoA epimerase / enoyl-CoA isomerase: fadB (WFL_20230).
  3-Oxopimeloyl-CoA => Glutaryl-CoA. 3-Oxopimeloyl-CoA + CoA <=> Glutaryl-CoA + Acetyl-CoA (R05586, EC 2.3.1.16). Catalysed by acetyl-CoA acyltransferase: fadI, fadA.
  Crotonoyl-CoA => (S)-3-Hydroxybutanoyl-CoA. (S)-3-Hydroxybutanoyl-CoA <=> Crotonoyl-CoA + H2O (R03026, EC 4.2.1.17). Catalysed by enoyl-CoA hydratase: paaF (WFL_07460); 3-hydroxyacyl-CoA dehydrogenase / enoyl-CoA hydratase / 3-hydroxybutyryl-CoA epimerase: fadJ; 3-hydroxyacyl-CoA dehydrogenase / enoyl-CoA hydratase / 3-hydroxybutyryl-CoA epimerase / enoyl-CoA isomerase: fadB.
  (S)-3-Hydroxybutanoyl-CoA => Acetoacetyl-CoA. (S)-3-Hydroxybutanoyl-CoA + NADP+ <=> Acetoacetyl-CoA + NADPH + H+ (R01976, EC 1.1.1.157). Catalysed by 3-hydroxybutyryl-CoA dehydrogenase: paaH (WFL_07470).
  Acetoacetyl-CoA => Acetyl-CoA. 2 Acetyl-CoA <=> CoA + Acetoacetyl-CoA (R00238, EC 2.3.1.16, 2.3.1.9). Catalysed by acetyl-CoA C-acetyltransferase: yqeF (WFL_15075); acetyl-CoA acyltransferase: fadI, fadA.

Compounds on the reference map, across all species
Pyruvate; Acetyl-CoA; Oxaloacetate; Acetaldehyde; Catechol; Succinyl-CoA; Phenol; 4-Hydroxybenzoate; Benzoate; 2,3-Dihydroxybenzoate; 3,4-Dihydroxybenzoate; Acetoacetyl-CoA; Benzoyl-CoA; Glutaryl-CoA; Hydroquinone; 3-Hydroxybenzoate; 2-Hydroxy-2,4-pentadienoate; 2,5-Dihydroxybenzoate; 2-Hydroxymuconate semialdehyde; 3-Oxoadipate; Crotonoyl-CoA; Pimeloyl-CoA; (S)-3-Hydroxybutanoyl-CoA; 3-Carboxy-cis,cis-muconate; 2-Carboxy-2,5-dihydro-5-oxofuran-2-acetate; Benzene; Resorcinol; 2-Maleylacetate; 3-Oxoadipyl-CoA; Glutaconyl-1-CoA; cis,cis-Muconate; 2-Hydroxymuconate; 4-Methoxybenzoate; Benzene-1,2,4-triol; 4-Hydroxybenzoyl-CoA; gamma-Oxalocrotonate; 2-Oxo-2,3-dihydrofuran-5-acetate; 4-Hydroxy-2-oxopentanoate; 2-Pyrone-4,6-dicarboxylate; 3-Hydroxy-cis,cis-muconate; 4-Oxocyclohexanecarboxylate; cis-1,2-Dihydrobenzene-1,2-diol; 4-Carboxy-4-hydroxy-2-oxoadipate; (1E,3E)-4-Hydroxybuta-1,3-diene-1,2,4-tricarboxylate; trans-4-Hydroxycyclohexanecarboxylate; (1E)-4-Oxobut-1-ene-1,2,4-tricarboxylate; 3-Carboxy-2-hydroxymuconate semialdehyde; 4-Carboxy-2-hydroxymuconate semialdehyde; 3-Carboxy-2,5-dihydro-5-oxofuran-2-acetate; 2-Hydroxy-2-hydropyrone-4,6-dicarboxylate; Parapyruvate; 4-Methylene-2-oxoglutarate; (1R,6S)-1,6-Dihydroxycyclohexa-2,4-diene-1-carboxylate; Cyclohexa-1,5-diene-1-carbonyl-CoA; 2-Aminobenzenesulfonate; 3-Sulfocatechol; 3-Hydroxypimeloyl-CoA; 3-Oxopimeloyl-CoA; 6-Carboxyhex-2-enoyl-CoA; 6-Hydroxycyclohex-1-ene-1-carbonyl-CoA; Cyclohexa-2,5-diene-1-carbonyl-CoA; Cyclohexa-1,4-diene-1-carbonyl-CoA; Cyclohex-1-ene-1-carbonyl-CoA; 2-Hydroxycyclohexane-1-carbonyl-CoA; 2-Oxocyclohexane-1-carbonyl-CoA; 6-Oxocyclohex-1-ene-1-carbonyl-CoA; Cyclohexane-1-carboxylate; Cyclohexane-1-carbonyl-CoA; 5-Carboxy-2-pentenoyl-CoA; (S)-5-Oxo-2,5-dihydrofuran-2-acetate; 3,4-Didehydroadipyl-CoA; 3,4-Didehydroadipyl-CoA semialdehyde; 2,3-Epoxy-2,3-dihydrobenzoyl-CoA; 2,6-Dihydroxybenzoate; cis-4-Hydroxycyclohexane-1-carboxylate; 4-Oxocyclohex-2-ene-1-carboxylate; 4-Oxocyclohex-2,5-dienecarboxylate

Related pathways
  Glycolysis / Gluconeogenesis; Citrate cycle (TCA cycle); Tyrosine metabolism; Phenylalanine metabolism; Chlorocyclohexane and chlorobenzene degradation; Aminobenzoate degradation; Folate biosynthesis
